# Secondary Metabolites: Cysteine Biosynthesis from Serine (SMP0468388)

Organism: Providencia rettgeri DSM 1131
Category: Metabolite Pathway / Metabolic
Propagated by homology from SMP0000993

## Description
The pathway starts with a 3-phosphoglyceric acid interacting with an NAD driven D-3-phosphoglycerate dehydrogenase / α-ketoglutarate reductase resulting in an NADH, a hydrogen ion and a phosphohydroxypyruvic acid. This compound then interacts with an L-glutamic acid through a 3-phosphoserine aminotransferase / phosphohydroxythreonine aminotransferase resulting in a oxoglutaric acid and a DL-D-phosphoserine. The latter compound then interacts with a water molecule through a phosphoserine phosphatase resulting in a phosphate and an L-serine. The L-serine interacts with an acetyl-coa through a serine acetyltransferase resulting in a release of a Coenzyme A and a O-Acetylserine. The O-acetylserine then interacts with a hydrogen sulfide through a O-acetylserine sulfhydrylase A resulting in an acetic acid, a hydrogen ion and an L-cysteine